One subsystem of AGORA2 Acinetobacter baumannii WC A 92, a genome-scale metabolic model of Acinetobacter baumannii WC A 92, version 2.01: 56 reactions and 32 genes.

- AMP + ATP <-> 2 ADP in the cytosol. Adenylate Kinase (EC 2.7.4.3), encoded by 903931.3.3478_17.peg. Rhea 12976; KEGG R00127; MetaNetX MNXR95450.
- AMP + triphosphate(5-) <-> ADP + Diphosphate in the cytosol. adenylate kinase (Inorganic triphosphate) (EC 2.7.4.3), encoded by ACINWCA92_RS21840. MetaNetX MNXR480.
- AMP + GTP <-> ADP + GDP in the cytosol. Adentylate Kinase (GTP) (EC 2.7.4.10, 2.7.4.4), encoded by 903931.3.3478_17.peg. MetaNetX MNXR95452.
- ATP -> 3,5-cyclic AMP(1-) + Diphosphate in the cytosol. Adenylate Cyclase (EC 4.6.1.1), encoded by (ACINWCA92_RS15415 or ACINWCA92_RS22835) or (ACINWCA92_RS22835 or ACINWCA92_RS15415). Rhea 15392; KEGG R00089; MetaNetX MNXR95444.
- ADPribose + Water -> AMP + 2 proton + alpha-D-Ribose 5-phosphate in the cytosol. ADPribose Diphosphatase (EC 3.6.1.13), encoded by ACINWCA92_RS0103810 or ACINWCA92_RS14075. MetaNetX MNXR95480.
- L-aspartate + GTP + IMP -> N6-(1,2-Dicarboxyethyl)-AMP + GDP + 2 proton + hydrogenphosphate in the cytosol. Adenylosuccinate Synthase (EC 6.3.4.4), encoded by 903931.3.3044.peg. Rhea 15756; KEGG R01135; MetaNetX MNXR95495.
- P(1),P(4)-bis(5-adenosyl) tetraphosphate(4-) + Water -> 2 ADP + 2 proton in the cytosol. Ap4A hydrolase (EC 3.6.1.41), encoded by ACINWCA92_RS20145. MetaNetX MNXR734.
- Water + adenosine 3,5-bismonophosphate(4-) -> AMP + hydrogenphosphate in the cytosol. 3, 5-Bisphosphate Nucleotidase (EC 3.1.3.7, 3.1.3.97), encoded by ACINWCA92_RS15365. Rhea 10043; KEGG R00188; MetaNetX MNXR96321.
- ATP + CMP <-> ADP + CDP in the cytosol. Cytidylate Kinase (CMP) (EC 2.7.4.14, 2.7.4.25), encoded by ACINWCA92_RS05470. Rhea 11603; KEGG R00512; MetaNetX MNXR97047.
- AMP + CTP <-> ADP + CDP in the cytosol. adenylate kinase (CTP), encoded by 903931.3.3478_17.peg.
- ATP + CDP <-> ADP + CTP in the cytosol. Nucleoside-Diphosphate Kinase (ATP:CDP) (EC 2.7.4.6), encoded by ACINWCA92_RS13070. Rhea 25240; KEGG R00570; MetaNetX MNXR101936.
- CTP + Water + proton -> Ammonium + UTP in the cytosol. dCTP deaminase (EC 3.5.4.13), encoded by ACINWCA92_RS14510. MetaNetX MNXR82167.
- ATP + Ammonium + UTP -> ADP + CTP + 2 proton + hydrogenphosphate in the cytosol. CTP Synthase (NH3) (EC 6.3.4.2), encoded by ACINWCA92_RS15195. Rhea 16600; KEGG R00571; MetaNetX MNXR96944.
- ATP + UDP <-> ADP + UTP in the cytosol. Nucleoside-Diphosphate Kinase (ATP:UDP) (EC 2.7.4.6), encoded by 903931.3.1683_16.peg. Rhea 25101; KEGG R00156; MetaNetX MNXR101935.
- AMP + UTP <-> ADP + UDP in the cytosol. Uridine triphosphate:AMP phosphotransferase (EC 2.7.4.10), encoded by 903931.3.3478_17.peg. MetaNetX MNXR73615.
- CDP + Reduced thioredoxin -> dCDP + Water + Oxidized thioredoxin in the cytosol. Ribonucleoside-Diphosphate Reductase (CDP) (EC 1.17.4.1), encoded by ACINWCA92_RS16250 or ACINWCA92_RS16260. KEGG R02024; MetaNetX MNXR104064.
- AMP + dCTP <-> ADP + dCDP in the cytosol. adenylate kinase (dCTP), encoded by 903931.3.3478_17.peg.
- ATP + dCMP <-> ADP + dCDP in the cytosol. Cytidylate Kinase (dCMP) (EC 2.7.4.13, 2.7.4.14, 2.7.4.25), encoded by ACINWCA92_RS05470. Rhea 25097; KEGG R01665; MetaNetX MNXR97053.
- ATP + dCDP <-> ADP + dCTP in the cytosol. Nucleoside-Diphosphate Kinase (ATP:dCDP) (EC 2.7.4.6), encoded by ACINWCA92_RS13070. Rhea 27681; KEGG R02326; MetaNetX MNXR101939.
- dCTP + Water + proton -> dUTP + Ammonium in the cytosol. dCTP deaminase (EC 3.5.4.13), encoded by ACINWCA92_RS14510. Rhea 22683; KEGG R02325; MetaNetX MNXR97201.
- AMP + dUTP <-> ADP + dUDP in the cytosol. adenylate kinase (dUTP), encoded by 903931.3.3478_17.peg.
- ATP + dUDP <-> ADP + dUTP in the cytosol. Nucleoside-Diphosphate Kinase (ATP:dUDP) (EC 2.7.4.6), encoded by ACINWCA92_RS13070. Rhea 28585; KEGG R02331; MetaNetX MNXR101938.
- ATP + dGMP <-> ADP + dGDP in the cytosol. Deoxyguanylate Kinase (dGMP:ATP) (EC 2.7.4.12, 2.7.4.13, 2.7.4.8), encoded by ACINWCA92_RS07535. Rhea 12700; KEGG R02090; MetaNetX MNXR97320.
- AMP + dGTP <-> ADP + dGDP in the cytosol. adenylate kinase (dGTP), encoded by 903931.3.3478_17.peg.
- ATP + dGDP <-> ADP + dGTP in the cytosol. Nucleoside-Diphosphate Kinase (ATP:dGDP) (EC 2.7.4.6), encoded by ACINWCA92_RS13070. Rhea 27693; KEGG R01857; MetaNetX MNXR96118.
- Deoxyuridine + hydrogenphosphate <-> 2-Deoxy-D-ribose 1-phosphate + uracil in the cytosol. Deoxyuridine Phosphorylase (EC 2.4.2.1, 2.4.2.2, 2.4.2.3, 2.4.2.4), encoded by ACINWCA92_RS06215. Rhea 22827; KEGG R02484; MetaNetX MNXR97818.
- Water + Hypoxanthine + Nicotinamide adenine dinucleotide -> proton + Nicotinamide adenine dinucleotide - reduced + Xanthine in the cytosol. hypoxanthine dehydrogenase (EC 1.17.1.4), encoded by ACINWCA92_RS16715 or ACINWCA92_RS16720 or ACINWCA92_RS16720. Rhea 24673; KEGG R01768; MetaNetX MNXR100747.
- hydrogenphosphate + xanthosine <-> alpha-D-Ribose 1-phosphate + Xanthine in the cytosol. Purine-Nucleoside Phosphorylase (Xanthosine) (EC 2.4.2.-, 2.4.2.1), encoded by ACINWCA92_RS06215. Rhea 27641; KEGG R02297; MetaNetX MNXR103349.
- Adenosine + hydrogenphosphate <-> Adenine + alpha-D-Ribose 1-phosphate in the cytosol. Purine-Nucleoside Phosphorylase (Adenosine) (EC 2.4.2.1), encoded by ACINWCA92_RS06215. Rhea 27645; KEGG R01561; MetaNetX MNXR103343.
- Water + IMP + Nicotinamide adenine dinucleotide -> proton + Nicotinamide adenine dinucleotide - reduced + Xanthosine 5-phosphate in the cytosol. IMP Dehydrogenase (EC 1.1.1.205), encoded by 903931.3.985_19.peg. Rhea 11711; KEGG R01130; MetaNetX MNXR100830.
- ATP + L-glutamine + Water + Xanthosine 5-phosphate -> AMP + L-glutamate + GMP + 2 proton + Diphosphate in the cytosol. GMP Synthase (EC 6.3.5.2), encoded by 903931.3.2722_17.peg. Rhea 11683; KEGG R01231; MetaNetX MNXR100384.
- ATP + GMP <-> ADP + GDP in the cytosol. Guanylate Kinase (GMP:ATP) (EC 2.7.4.8), encoded by ACINWCA92_RS07535. Rhea 20783; KEGG R00332; MetaNetX MNXR100144.
- dATP + GMP <-> dADP + GDP in the cytosol. guanylate kinase (GMPdATP) (EC 2.7.4.8), encoded by ACINWCA92_RS07535. MetaNetX MNXR69139.
- AMP + dATP <-> ADP + dADP in the cytosol. adenylate kinase (dATP), encoded by 903931.3.3478_17.peg.
- ATP + dADP <-> ADP + dATP in the cytosol. Nucleoside-Diphosphate Kinase (ATP:dADP) (EC 2.7.4.6), encoded by ACINWCA92_RS13070. Rhea 27677; KEGG R01137; MetaNetX MNXR101940.
- ATP + dAMP(2-) <-> ADP + dADP in the cytosol. ATP:AMP Phosphotransferase Ec:2.7.4.11, encoded by ACINWCA92_RS21840. MetaNetX MNXR68634.
- GMP + Water -> Guanosine + hydrogenphosphate in the cytosol. 5-Nucleotidase (GMP) (EC 3.1.3.5), encoded by ACINWCA92_RS19815. Rhea 27717; KEGG R01227; MetaNetX MNXR100381.
- Water + Xanthosine 5-phosphate -> hydrogenphosphate + xanthosine in the cytosol. 5-Nucleotidase (XMP) (EC 3.1.3.5), encoded by ACINWCA92_RS19815. Rhea 28533; KEGG R02719; MetaNetX MNXR102029.
- ATP + GDP <-> ADP + GTP in the cytosol. Nucleoside-Diphosphate Kinase (ATP:GDP) (EC 2.7.4.6), encoded by ACINWCA92_RS13070. Rhea 27689; KEGG R00330; MetaNetX MNXR96119.
- dAMP(2-) + Water -> 2-deoxyadenosine + hydrogenphosphate in the cytosol. 5-Nucleotidase (dAMP) (EC 3.1.3.5, 3.1.3.89), encoded by ACINWCA92_RS19815. Rhea 29374; KEGG R02088; MetaNetX MNXR102036.
- 2-deoxyadenosine + Water + proton -> Deoxyinosine + Ammonium in the cytosol. Deoxyadenosine Deaminase (EC 3.5.4.4), encoded by ACINWCA92_RS05170 or ACINWCA92_RS19850. Rhea 28193; KEGG R02556; MetaNetX MNXR97076.
- AMP + Water -> Adenosine + hydrogenphosphate in the cytosol. 5-Nucleotidase (AMP) (EC 3.1.3.5), encoded by ACINWCA92_RS19815. Rhea 29378; KEGG R00183; MetaNetX MNXR102037.
- dGMP + Water -> Deoxyguanosine + hydrogenphosphate in the cytosol. 5-Nucleotidase (dGMP) (EC 3.1.3.5, 3.1.3.89), encoded by ACINWCA92_RS19815. Rhea 29382; KEGG R01968; MetaNetX MNXR102038.
- Water + Guanosine 3,5-bis(diphosphate) -> GDP + Diphosphate in the cytosol. guanosine-3,5-bis(diphosphate) 3-diphosphatase (EC 3.1.7.2), encoded by ACINWCA92_RS19010 or ACINWCA92_RS07545. MetaNetX MNXR69771.
- ADP + Reduced thioredoxin -> dADP + Water + Oxidized thioredoxin in the cytosol. Ribonucleoside-Diphosphate Reductase (ADP) (EC 1.17.4.1), encoded by ACINWCA92_RS16250 or ACINWCA92_RS16260. KEGG R02017; MetaNetX MNXR104060.
- GDP + Reduced thioredoxin -> dGDP + Water + Oxidized thioredoxin in the cytosol. Ribonucleoside-Diphosphate Reductase (GDP) (EC 1.17.4.1), encoded by ACINWCA92_RS16250 or ACINWCA92_RS16260. KEGG R02019; MetaNetX MNXR104062.
- Reduced thioredoxin + UDP -> dUDP + Water + Oxidized thioredoxin in the cytosol. Ribonucleoside-Diphosphate Reductase (UDP) (EC 1.17.4.1), encoded by ACINWCA92_RS16250 or ACINWCA92_RS16260. KEGG R02018; MetaNetX MNXR104066.
- ATP + proton + sulfate -> 5-adenylyl sulfate(2-) + Diphosphate in the cytosol. Sulfate Adenylyltransferase (EC 2.7.7.4), encoded by 903931.3.3501_9.peg or 903931.3.3502_10.peg. KEGG R00529; MetaNetX MNXR104240.
- 5-adenylyl sulfate(2-) + ATP -> ADP + proton + Phosphoadenosine phosphosulfate in the cytosol. Adenylyl-Sulfate Kinase (EC 2.7.1.25), encoded by 903931.3.3501_9.peg. Rhea 24155; KEGG R00509; MetaNetX MNXR95159.
- dUMP + 5,10-Methylenetetrahydrofolate -> 7,8-Dihydrofolate + dTMP in the cytosol. Thymidylate Synthase (EC 2.1.1.45), encoded by 903931.3.1644_20.peg. KEGG R02101; MetaNetX MNXR104889.
- ATP + dTMP -> ADP + dTDP in the cytosol. DTMP Kinase (EC 2.7.4.12, 2.7.4.13, 2.7.4.9), encoded by ACINWCA92_RS13570 or ACINWCA92_RS19380. Rhea 13520; KEGG R02094; MetaNetX MNXR97804.
- AMP + dTTP <-> ADP + dTDP in the cytosol. adenylate kinase (dTTP), encoded by 903931.3.3478_17.peg.
- ATP + dTDP <-> ADP + dTTP in the cytosol. Nucleoside-Diphosphate Kinase (ATP:dTDP) (EC 2.7.4.6), encoded by ACINWCA92_RS13070. Rhea 27685; KEGG R02093; MetaNetX MNXR101937.
- ATP + UMP <-> ADP + UDP in the cytosol. UMP Kinase (EC 2.7.4.14, 2.7.4.22, 2.7.4.4), no gene assigned. KEGG R00158; MetaNetX MNXR105118.
- Cytidine + ITP(3-) -> CMP + proton + IDP(3-) in the cytosol. ITPcytidine 5-phosphotransferase (EC 2.7.4.14), encoded by ACINWCA92_RS05470. MetaNetX MNXR73711.
- ATP + IDP(3-) <-> ADP + ITP(3-) in the cytosol. Nucleoside-Diphosphate Kinase (ATP:IDP) (EC 2.7.4.6), encoded by ACINWCA92_RS13070. Rhea 30350; KEGG R00722; MetaNetX MNXR101941.

Genes: 903931.3.3478_17.peg, ACINWCA92_RS21840, ACINWCA92_RS15415, ACINWCA92_RS22835, ACINWCA92_RS0103810, ACINWCA92_RS14075, 903931.3.3501_9.peg, 903931.3.3044.peg, ACINWCA92_RS20145, ACINWCA92_RS15365, ACINWCA92_RS15195, ACINWCA92_RS05470, ACINWCA92_RS05170, ACINWCA92_RS19850, ACINWCA92_RS14510, ACINWCA92_RS07535, ACINWCA92_RS13570, ACINWCA92_RS19380, ACINWCA92_RS06215, 903931.3.2722_17.peg, ACINWCA92_RS16715, ACINWCA92_RS16720, 903931.3.985_19.peg, ACINWCA92_RS13070, 903931.3.1683_16.peg, ACINWCA92_RS19815, ACINWCA92_RS19010, ACINWCA92_RS07545, ACINWCA92_RS16250, ACINWCA92_RS16260, 903931.3.3502_10.peg, 903931.3.1644_20.peg

Subsystem: Nucleotide interconversion